A KEGG organism pathway
Organism: Haloarcula marismortui ATCC 43049 (Prokaryotes > Archaea > Methanobacteriota > Haloarcula)
Projected from a reference pathway through KEGG orthologs, so not all of it need apply to this organism.

[Reaction sequence 1]
1. Propanoyl-CoA => (S)-Methylmalonyl-CoA. ATP + Propanoyl-CoA + HCO3- <=> ADP + Orthophosphate + (S)-Methylmalonyl-CoA (R01859, EC 6.4.1.3). Catalysed by acetyl-CoA/propionyl-CoA/long-chain acyl-CoA carboxylase, biotin carboxylase, biotin carboxyl carrier protein: accC2 (rrnAC0002), accC1 (rrnB0263); acetyl-CoA/propionyl-CoA carboxylase carboxyl transferase subunit: accA (rrnAC0903), accA (rrnAC0004); acetyl-CoA/propionyl-CoA carboxylase, PccX subunit: rrnAC0003, rrnAC0901.
2. (S)-Methylmalonyl-CoA <=> (R)-Methylmalonyl-CoA. (R)-Methylmalonyl-CoA <=> (S)-Methylmalonyl-CoA (R02765, EC 5.1.99.1). Catalysed by methylmalonyl-CoA/ethylmalonyl-CoA epimerase: gloA2 (rrnAC0635), rrnB0232.
3. (R)-Methylmalonyl-CoA <=> Succinyl-CoA (R00833, EC 5.4.99.2). Catalysed by methylmalonyl-CoA mutase, N-terminal domain: mcmA1 (rrnAC0637), mcmA2 (rrnAC1275); methylmalonyl-CoA mutase, C-terminal domain: mcmA3 (rrnAC0934).

[Further reactions]
* Propanoyl-CoA <=> Propionyladenylate. Propionyladenylate + CoA <=> AMP + Propanoyl-CoA (R00926, EC 6.2.1.1). Catalysed by acetyl-CoA synthetase: acs (rrnAC1341), acs1 (rrnAC0650), acs5 (rrnAC3228), acs3 (rrnAC3230), acs2 (rrnB0217), acs4 (rrnB0265).
* Propionyladenylate <=> Propanoate. ATP + Propanoate <=> Diphosphate + Propionyladenylate (R01354, EC 6.2.1.1). Catalysed by acetyl-CoA synthetase: acs, acs1, acs5, acs3, acs2, acs4.
* Propanoate <=> Propanoyl-CoA. ATP + Propanoate + CoA <=> ADP + Orthophosphate + Propanoyl-CoA (R00920, EC 6.2.1.13). Catalysed by acetate---CoA ligase (ADP-forming): scs (rrnAC0888).
* Propanoyl-CoA => 2-Oxobutanoate. 2 Oxidized ferredoxin + 2-Oxobutanoate + CoA <=> 2 Reduced ferredoxin + Propanoyl-CoA + CO2 + 2 H+ (R01199, EC 1.2.7.1). Catalysed by pyruvate ferredoxin oxidoreductase alpha subunit: korA (rrnAC1267); pyruvate ferredoxin oxidoreductase beta subunit: korB (rrnAC1268).
* Enzyme N6-(dihydrolipoyl)lysine => Enzyme N6-(lipoyl)lysine. Enzyme N6-(dihydrolipoyl)lysine + NAD+ <=> Enzyme N6-(lipoyl)lysine + NADH + H+ (R07618, EC 1.8.1.4). Catalysed by dihydrolipoyl dehydrogenase: lpdA2 (rrnAC2953), lpdA3 (rrnB0197).
* beta-Alanine <=> 3-Oxopropanoate. beta-Alanine + 2-Oxoglutarate <=> 3-Oxopropanoate + L-Glutamate (R00908, EC 2.6.1.19). Catalysed by 4-aminobutyrate aminotransferase: gabT (rrnAC0382).
* Acetyl-CoA => Malonyl-CoA. ATP + Acetyl-CoA + HCO3- <=> ADP + Orthophosphate + Malonyl-CoA (R00742, EC 6.4.1.2). Catalysed by acetyl-CoA/propionyl-CoA/long-chain acyl-CoA carboxylase, biotin carboxylase, biotin carboxyl carrier protein: accC2, accC1; acetyl-CoA/propionyl-CoA carboxylase carboxyl transferase subunit: accA; acetyl-CoA/propionyl-CoA carboxylase, PccX subunit: rrnAC0003, rrnAC0901.
* Succinate <=> Succinyl-CoA. ATP + Succinate + CoA <=> ADP + Orthophosphate + Succinyl-CoA (R00405, EC 6.2.1.5). Catalysed by succinyl-CoA synthetase alpha subunit: sucD (rrnAC0474); succinyl-CoA synthetase beta subunit: sucC (rrnAC0472).
* Glycerone phosphate => Methylglyoxal. Glycerone phosphate <=> Methylglyoxal + Orthophosphate (R01016, EC 4.2.3.3). Catalysed by methylglyoxal synthase: mgsA (rrnAC2162).

This pathway is Propanoate metabolism - Haloarcula marismortui ATCC 43049.
KEGG pathway hma00640
Class: Metabolism > Carbohydrate metabolism

[Modules complete in this genome]
* Propanoyl-CoA metabolism, propanoyl-CoA => succinyl-CoA (M00741)
